Path2Models BMID000000142509: C5-Branched dibasic acid metabolism
Organism: Naumovozyma castellii (strain ATCC 76901 / CBS 4309 / NBRC 1992 / NRRL Y-12630)
2 reactions and 3 genes.
The model assigns no subsystems; reactions are grouped by the KEGG pathway of their KEGG reaction, so a group may be only a fragment of its pathway. Arrows are two-way because the pipeline did not curate directions.

1. pyruvate:pyruvate acetaldehydetransferase (decarboxylating), EC 2.2.1.6, 4.1.3.18
   H(+) + 2 pyruvate ⇌ CO(2) + 2-acetyllactate  (intracellular)
   Genes: NCAS_0C04810 or NCAS_0F01500

2. (2R,3S)-3-methylmalate:NAD+ oxidoreductase, EC 1.1.1.85, 1.1.1.n5
   NADH(2-) + CO(2) + 2-oxobutanoate ⇌ D-erythro-3-methylmalate(2-) + NAD(+)  (intracellular)
   Genes: NCAS_0C04870